One subsystem of gapseq_com (YunliEricHsieh/IMIC), a genome-scale metabolic model of an organism or community that the file does not name: 12 reactions and 12 genes.
The model file names no subsystems; reactions are grouped by the subsystem or pathway that their identifiers have in BiGG, VMH, KEGG or MetaCyc, so a group may be only a fragment of its pathway.

1. 3alpha,7alpha,12alpha-trihydroxy-5beta-cholanoyl-CoA:propanoyl-CoA C-acyltransferase
   Choloyl-CoA-c0 + Propionyl-CoA-c0 → 3alpha,7alpha,12alpha-Trihydroxy-5beta-24-oxocholestanoyl-CoA-c0 + CoA-c0  (c 8)
   Genes: HLX50_22670

2. 3alpha,7alpha,12alpha-trihydroxy-5beta-cholanoyl-CoA:propanoyl-CoA C-acyltransferase
   3alpha,7alpha,12alpha-Trihydroxy-5beta-24-oxocholestanoyl-CoA-c0 + CoA-c0 → Choloyl-CoA-c0 + Propionyl-CoA-c0  (c 8)
   Genes: HLX50_21315

3. 4,8,12-Trimethyltridecanoyl-CoA:propanoyl-CoA C2-4,8,12-trimethyltridecanoyltransferase
   4,8,12-Trimethyltridecanoyl-CoA-c0 + Propionyl-CoA-c0 → 3-Oxopristanoyl-CoA-c0 + CoA-c0  (c 8)
   Genes: HLX50_22285

4. 4,8,12-Trimethyltridecanoyl-CoA:propanoyl-CoA C2-4,8,12-trimethyltridecanoyltransferase
   3-Oxopristanoyl-CoA-c0 + CoA-c0 → 4,8,12-Trimethyltridecanoyl-CoA-c0 + Propionyl-CoA-c0  (c 8)
   Genes: HLX50_09540 or HLX50_09810

5. Propanoyl-CoA:acetyl-CoA C-acyltransferase
   Chenodeoxycholoyl-CoA-c0 + Propionyl-CoA-c0 → 3alpha,7alpha-Dihydroxy-5beta-24-oxocholestanoyl-CoA-c0 + CoA-c0  (c 8)
   Genes: HLX50_22345

6. Propanoyl-CoA:acetyl-CoA C-acyltransferase
   3alpha,7alpha-Dihydroxy-5beta-24-oxocholestanoyl-CoA-c0 + CoA-c0 → Chenodeoxycholoyl-CoA-c0 + Propionyl-CoA-c0  (c 8)
   Genes: HLX50_12195

7. (2S)-2-Methylacyl-CoA 2-epimerase
   (2S)-2-Methylacyl-CoA-c0 → (2R)-2-Methylacyl-CoA-c0  (c 8)
   Genes: HLX50_15205 and HLX50_21835

8. (2S)-2-Methylacyl-CoA 2-epimerase
   (2R)-2-Methylacyl-CoA-c0 → (2S)-2-Methylacyl-CoA-c0  (c 8)
   Genes: HLX50_14695

9. 3alpha,7alpha-dihydroxy-5beta-cholestanoyl-CoA 25-epimerase
   (25R)-3alpha,7alpha-Dihydroxy-5beta-cholestanoyl-CoA-c0 → (25S)-3alpha,7alpha-Dihydroxy-5beta-cholestanoyl-CoA-c0  (c 8)
   Genes: HLX50_09540 or HLX50_09810

10. 3alpha,7alpha-dihydroxy-5beta-cholestanoyl-CoA 25-epimerase
   (25S)-3alpha,7alpha-Dihydroxy-5beta-cholestanoyl-CoA-c0 → (25R)-3alpha,7alpha-Dihydroxy-5beta-cholestanoyl-CoA-c0  (c 8)
   Genes: HLX50_09540 or HLX50_09810

11. 3alpha,7alpha,12alpha-trihydroxy-5beta-cholestan-26-oyl-CoA 25-epimerase
   3 H+-c0 + (25R)-3alpha,7alpha,12alpha-Trihydroxy-5beta-cholestan-26-oyl-CoA-c0 → (25S)-3alpha,7alpha,12alpha-Trihydroxy-5beta-cholestan-26-oyl-CoA-c0  (c 8)
   Genes: HLX50_02140

12. 3alpha,7alpha,12alpha-trihydroxy-5beta-cholestan-26-oyl-CoA 25-epimerase
   (25S)-3alpha,7alpha,12alpha-Trihydroxy-5beta-cholestan-26-oyl-CoA-c0 → 3 H+-c0 + (25R)-3alpha,7alpha,12alpha-Trihydroxy-5beta-cholestan-26-oyl-CoA-c0  (c 8)
   Genes: HLX50_20060

Genes: HLX50_22670, HLX50_22285, HLX50_15205, HLX50_21835, HLX50_22345, HLX50_09540, HLX50_09810, HLX50_02140, HLX50_21315, HLX50_14695, HLX50_12195, HLX50_20060

Subsystem: bile acid biosynthesis, neutral pathway